One subsystem of bin_29_2_acIII (celawson87/reverseEcology), a genome-scale metabolic model of an organism or community that the file does not name: 8 reactions and 10 genes.
The model file names no subsystems; reactions are grouped by the subsystem or pathway that their identifiers have in BiGG, VMH, KEGG or MetaCyc, so a group may be only a fragment of its pathway.

1. 3,4-Dihydroxyphenylacetate:oxygen 2,3-oxidoreductase (decyclizing), EC 1.13.11.15
   O2 + Homoprotocatechuate -> 5-Carboxymethyl-2-hydroxymuconic semialdehyde + H+  (cytosol)
   Genes: bin_29_2_acIII_CDS_2835

2. 5-carboxymethyl-2-hydroxymuconic-semialdehyde:NAD+ oxidoreductase, EC 1.1.1.312, 1.2.1.45, 1.2.1.60
   5-Carboxymethyl-2-hydroxymuconic semialdehyde + NAD + H2O -> 2 H+ + 5-Carboxymethyl-2-hydroxymuconate + NADH  (cytosol)
   Genes: bin_29_2_acIII_CDS_3032 or bin_29_2_acIII_CDS_4762

3. 5-Carboxymethyl-2-hydroxymuconate, EC 5.3.3.10
   5-Carboxymethyl-2-hydroxymuconate <-> 5-Carboxy-2-oxohept-3-enedioate  (cytosol)
   Genes: bin_29_2_acIII_CDS_4764 or bin_29_2_acIII_CDS_2834

4. 5-Oxopent-3-ene-1,2,5-tricarboxylate carboxy-lyase, EC 4.1.1.68
   H+ + 5-Carboxy-2-oxohept-3-enedioate -> 2-Hydroxyhepta-2,4-dienedioate + CO2  (cytosol)
   Genes: bin_29_2_acIII_CDS_3034

5. rxn02885, EC 5.3.2.M1, 5.3.3.-
   2-Hydroxyhepta-2,4-dienedioate -> 2-Oxohept-3-enedioate  (cytosol)
   Genes: bin_29_2_acIII_CDS_3034

6. rxn02883, EC 4.2.1.-
   2,4-Dihydroxyhept-2-enedioate -> 2-Oxohept-3-enedioate + H2O  (cytosol)
   Genes: bin_29_2_acIII_CDS_2833 or bin_29_2_acIII_CDS_4760

7. rxn01203, EC 4.1.2.-
   2,4-Dihydroxyhept-2-enedioate -> Pyruvate + 4-Oxobutanoate  (cytosol)
   Genes: bin_29_2_acIII_CDS_2832

8. L-Tyrosine carboxy-lyase, EC 4.1.1.25, 4.1.1.28
   H+ + L-Tyrosine -> CO2 + Tyramine  (cytosol)
   Genes: bin_29_2_acIII_CDS_3675

Genes: bin_29_2_acIII_CDS_3032, bin_29_2_acIII_CDS_4762, bin_29_2_acIII_CDS_2835, bin_29_2_acIII_CDS_2833, bin_29_2_acIII_CDS_4760, bin_29_2_acIII_CDS_2832, bin_29_2_acIII_CDS_3675, bin_29_2_acIII_CDS_3034, bin_29_2_acIII_CDS_4764, bin_29_2_acIII_CDS_2834

Subsystem: Tyrosine metabolism